Path2Models BMID000000142287: Purine metabolism
Organism: Xanthomonas citri subsp. citri Aw12879
78 reactions and 63 genes.
The model assigns no subsystems; reactions are grouped by the KEGG pathway of their KEGG reaction, so a group may be only a fragment of its pathway. Arrows are two-way because the pipeline did not curate directions.

reaction | equation | compartment | EC | gene rule | PMID
MNXR4545_i: ATP:pyruvate 2-O-phosphotransferase | pyruvate + ATP <=> H(+) + ADP + phosphoenolpyruvate | intracellular | 2.7.1.40 | XCAW_04038 or XCAW_01809 or XCAW_01783 | -
MNXR59149_i: GTP:pyruvate 2-O-phosphotransferase | H(+) + pyruvate + GTP <=> H(+) + GDP(2-) + phosphoenolpyruvate | intracellular | 2.7.1.40 | XCAW_04038 or XCAW_01809 | -
MNXR55888_i: 2'-Deoxyguanosine 5'-diphosphate:oxidized-thioredoxin 2'-oxidoreductase | thioredoxin + GDP(2-) <=> thioredoxin disulfide + H2O + dGDP | intracellular | 1.17.4.1 | XCAW_00227 or XCAW_00228 | -
MNXR55214_i: ATP:dGMP phosphotransferase | dGDP + ADP <=> ATP + dGMP(2-) | intracellular | 2.7.4.12, 2.7.4.8 | XCAW_04088 | -
MNXR3881_i: 2'-Deoxyguanosine 5'-monophosphate phosphohydrolase | H2O + dGMP(2-) <=> 2'-deoxyguanosine + phosphate | intracellular | 3.1.3.2, 3.1.3.31, 3.1.3.5, 3.1.3.6, 3.6.1.11 | XCAW_02345 or XCAW_02729 | -
MNXR1527_i: ATP:deoxyguanosine 5'-phosphotransferase | H(+) + dGMP(2-) + ADP <=> ATP + 2'-deoxyguanosine | intracellular | 2.7.1.113, 2.7.1.74 | XCAW_02345 or XCAW_02729 | -
MNXR3894_i: 2'-Deoxyguanosine 5'-triphosphate diphosphohydrolase | H2O + dGTP(3-) <=> H(+) + diphosphate(3-) + dGMP(2-) | intracellular | 3.5.4.25, 3.6.1.-, 3.6.1.19, 3.6.1.23, 3.6.1.55, 3.6.1.56 | XCAW_04092 | -
MNXR55597_i: 5-phosphoribosylamine:diphosphate phospho-alpha-D-ribosyltransferase (glutamate-amidating) | H2O + L-glutamine zwitterion + 5-phosphoribosyl diphosphate <=> diphosphate(3-) + 5-phosphonato-D-ribosylaminium(1-) + L-glutamate | intracellular | 2.4.2.14 | XCAW_03550 | -
MNXR32727_i: Xanthosine-5'-phosphate:L-glutamine amido-ligase (AMP-forming) | H2O + 5'-xanthylate(2-) + ATP + L-glutamine zwitterion <=> 2 H(+) + diphosphate(3-) + GMP(3-) + AMP + L-glutamate | intracellular | 6.3.4.1, 6.3.5.2 | XCAW_00081 or XCAW_01952 | -
MNXR55855_i: 5'-Phosphoribosylformylglycinamide:L-glutamine amido-ligase (ADP-forming) | H2O + ATP + L-glutamine zwitterion + N(2)-formyl-N(1)-(5-phospho-D-ribosyl)glycinamide(2-) <=> H(+) + 2-(Formamido)-N1-(5-prime-phosphoribosyl)acetamidine + ADP + L-glutamate + phosphate | intracellular | 6.3.5.3 | XCAW_04247 | -
MNXR55853_i: 2-(Formamido)-N1-(5-phosphoribosyl)acetamidine cyclo-ligase (ADP-forming) | H(+) + ATP + 2-(Formamido)-N1-(5-prime-phosphoribosyl)acetamidine <=> H(+) + 5-amino-1-(5-phosphonato-D-ribosyl)imidazol-3-ium + ADP + phosphate | intracellular | 6.3.3.1 | XCAW_03237 | -
MNXR590_i: 5-amino-1-(5-phospho-D-ribosyl)imidazole:carbon-dioxide ligase (ADP-forming) | 2 H(+) + 5-carboxylatoamino-1-(5-O-phosphonato-D-ribosyl)imidazole(3-) + ADP + phosphate <=> ATP + 5-amino-1-(5-phosphonato-D-ribosyl)imidazol-3-ium + bicarbonate | intracellular | 6.3.4.18 | XCAW_01499 | -
MNXR2788_i: Xanthosine-5'-phosphate:ammonia ligase (AMP-forming) | 2 H(+) + diphosphate(3-) + GMP(3-) + AMP <=> NH4(+) + 5'-xanthylate(2-) + ATP | intracellular | 6.3.4.1, 6.3.5.2 | XCAW_00081 or XCAW_01952 | -
MNXR56553_i: allantoate amidinohydrolase (decarboxylating) | 2 H(+) + H2O + allantoate <=> CO(2) + NH4(+) + (S)-2-ureidoglycine | intracellular | 3.5.3.9 | XCAW_00701 | -
MNXR60197_i: 2-oxo-4-hydroxy-4-carboxy-5-ureidoimidazoline decarboxylase | H(+) + 5-hydroxy-2-oxo-4-ureido-2,5-dihydro-1H-imidazole-5-carboxylate <=> CO(2) + Allantoin | intracellular | 4.1.1.-, 4.1.1.n1 | XCAW_00697 | -
MNXR1403_i: Deoxyadenosine aminohydrolase | H(+) + H2O + 2'-deoxyadenosine <=> NH4(+) + 2'-deoxyinosine | intracellular | 3.5.4.17, 3.5.4.4 | XCAW_00710 | -
MNXR466_i: Adenosine aminohydrolase | H(+) + H2O + adenosine <=> NH4(+) + inosine | intracellular | 3.5.4.4 | XCAW_00710 | -
MNXR3873_i: Inosine 5'-monophosphate phosphohydrolase | inosine + phosphate <=> IMP(2-) + H2O | intracellular | 3.1.3.1, 3.1.3.31, 3.1.3.5 | XCAW_02345 or XCAW_02729 | -
MNXR54990_i: IMP:L-aspartate ligase (GDP-forming) | H(+) + IMP(2-) + L-aspartate(1-) + GTP <=> 2 H(+) + GDP(2-) + N(6)-(1,2-dicarboxylatoethyl)-AMP(4-) + phosphate | intracellular | 6.3.4.4 | XCAW_01258 | -
MNXR514_i: N6-(1,2-dicarboxyethyl)AMP AMP-lyase (fumarate-forming) | AMP + fumarate(2-) <=> N(6)-(1,2-dicarboxylatoethyl)-AMP(4-) | intracellular | 4.3.2.2 | XCAW_02787 | -
MNXR55568_i: ATP:GMP phosphotransferase | H(+) + GMP(3-) + ATP <=> GDP(2-) + ADP | intracellular | 2.7.4.8 | XCAW_04088 | -
MNXR59154_i: polyribonucleotide:phosphate guanylyltransferase | A 3'-phosphopolynucleotide + phosphate <=> GDP(2-) + A 3'-phosphopolynucleotide | intracellular | 2.7.7.8 | XCAW_01494 | -
MNXR59152_i: polyribonucleotide:phosphate adenylyltransferase | A 3'-phosphopolynucleotide + phosphate <=> A 3'-phosphopolynucleotide + ADP | intracellular | 2.7.7.8 | XCAW_01494 | -
MNXR59150_i: ATP:polynucleotide adenylyltransferase | ATP + A 3'-phosphopolynucleotide <=> diphosphate(3-) + A 3'-phosphopolynucleotide | intracellular | 2.7.7.19, 2.7.7.48, 2.7.7.6 | XCAW_03586 or XCAW_03616 or XCAW_03617 or XCAW_04087 | -
MNXR59156_i: GTP:RNA guanylyltransferase (DNA-directed) | A 3'-phosphopolynucleotide + GTP <=> diphosphate(3-) + A 3'-phosphopolynucleotide | intracellular | 2.7.7.48, 2.7.7.6 | XCAW_03586 or XCAW_03616 or XCAW_03617 or XCAW_04087 | -
MNXR14582_i: Deoxyadenosine 5'-triphosphate:DNA deoxynucleotidyltransferase (DNA-directed) | diphosphate(3-) + DNA <=> dATP + DNA | intracellular | 2.7.7.7 | XCAW_00002 or XCAW_00189 or XCAW_01188 or XCAW_01208 or XCAW_01232 or XCAW_01395 or XCAW_02938 or XCAW_04257 | -
MNXR55765_i: ATP:dADP phosphotransferase | ATP + dADP <=> dATP + ADP | intracellular | 2.7.4.6 | XCAW_01809 or XCAW_04038 | -
MNXR59224_i: dATP:pyruvate 2-O-phosphotransferase | pyruvate + dATP <=> H(+) + dADP + phosphoenolpyruvate | intracellular | 2.7.1.40 | XCAW_04038 or XCAW_01809 | -
MNXR55886_i: 2'-Deoxyadenosine 5'-diphosphate:oxidized-thioredoxin 2'-oxidoreductase | thioredoxin + ADP <=> thioredoxin disulfide + H2O + dADP | intracellular | 1.17.4.1 | XCAW_00227 or XCAW_00228 | -
MNXR55198_i: ATP:dAMP phosphotransferase | dADP + ADP <=> ATP + dAMP | intracellular | 2.7.4.11, 2.7.4.3 | XCAW_04131 | -
MNXR3879_i: 2'-Deoxyadenosine 5'-monophosphate phosphohydrolase | H2O + dAMP <=> 2'-deoxyadenosine + phosphate | intracellular | 3.1.3.5 | XCAW_02345 or XCAW_02729 | -
MNXR1405_i: ATP:deoxyadenosine 5'-phosphotransferase | H(+) + dAMP + ADP <=> ATP + 2'-deoxyadenosine | intracellular | 2.7.1.74, 2.7.1.76 | XCAW_02345 or XCAW_02729 | -
MNXR59293_i: dGTP:pyruvate 2-O-phosphotransferase | pyruvate + dGTP(3-) <=> H(+) + dGDP + phosphoenolpyruvate | intracellular | 2.7.1.40 | XCAW_04038 or XCAW_01809 | -
MNXR55762_i: ATP:dGDP phosphotransferase | H(+) + ATP + dGDP <=> dGTP(3-) + ADP | intracellular | 2.7.4.6 | XCAW_01809 or XCAW_04038 | -
MNXR14583_i: Deoxyguanosine 5'-triphosphate:DNA deoxynucleotidyltransferase (DNA-directed) | diphosphate(3-) + DNA <=> dGTP(3-) + DNA | intracellular | 2.7.7.7 | XCAW_00002 or XCAW_00189 or XCAW_01188 or XCAW_01208 or XCAW_01232 or XCAW_01395 or XCAW_02938 or XCAW_04257 | -
MNXR54984_i: AMP:diphosphate phospho-D-ribosyltransferase | adenine + 5-phosphoribosyl diphosphate <=> diphosphate(3-) + AMP | intracellular | 2.4.2.7, 2.4.2.8 | XCAW_02056 | -
MNXR55640_i: IMP:diphosphate phospho-D-ribosyltransferase | hypoxanthine + 5-phosphoribosyl diphosphate <=> diphosphate(3-) + IMP(2-) | intracellular | 2.4.2.8 | XCAW_03013 | -
MNXR3100_i: IMP:NAD+ oxidoreductase | H(+) + NADH(2-) + 5'-xanthylate(2-) <=> IMP(2-) + H2O + NAD(+) | intracellular | 1.1.1.205 | XCAW_01953 | -
MNXR3904_i: Inosine 5'-triphosphate pyrophosphohydrolase | H2O + ITP(3-) <=> H(+) + diphosphate(3-) + IMP(2-) | intracellular | 3.6.1.-, 3.6.1.19, 3.6.1.8 | XCAW_03351 or XCAW_04092 | -
MNXR3099_i: IMP 1,2-hydrolase (decyclizing) | IMP(2-) + H2O <=> 5-formamido-1-(5-phospho-D-ribosyl)imidazole-4-carboxamide(2-) | intracellular | 2.1.2.3, 3.5.4.10 | XCAW_00925 | -
MNXR588_i: 10-Formyltetrahydrofolate:5'-phosphoribosyl-5-amino-4-imidazolecarboxamide formyltransferase | 10-formyltetrahydrofolate(2-) + 5-amino-1-(5-phospho-D-ribosyl)imidazole-4-carboxamide(2-) <=> 5-formamido-1-(5-phospho-D-ribosyl)imidazole-4-carboxamide(2-) + (6S)-5,6,7,8-tetrahydrofolate | intracellular | 2.1.2.3 | XCAW_00925 or XCAW_03116 or XCAW_03239 | -
MNXR589_i: 5-formaminoimidazole-4-carboxamide-1-beta-D-ribofuranosyl 5'-monophosphate synthetase | ATP + 5-amino-1-(5-phospho-D-ribosyl)imidazole-4-carboxamide(2-) + formate <=> 5-formamido-1-(5-phospho-D-ribosyl)imidazole-4-carboxamide(2-) + ADP + phosphate | intracellular | 6.3.4.- | XCAW_00925 | -
MNXR2551_i: 10-Formyltetrahydrofolate:5'-phosphoribosylglycinamide formyltransferase | H(+) + N(2)-formyl-N(1)-(5-phospho-D-ribosyl)glycinamide(2-) + (6S)-5,6,7,8-tetrahydrofolate <=> 10-formyltetrahydrofolate(2-) + N(1)-(5-phospho-D-ribosyl)glycinamide(1-) | intracellular | 2.1.2.2 | XCAW_03116 or XCAW_03239 or XCAW_00925 | -
MNXR4421_i: 5-Phospho-D-ribosylamine:glycine ligase (ADP-forming) | H(+) + N(1)-(5-phospho-D-ribosyl)glycinamide(1-) + ADP + phosphate <=> glycine + ATP + 5-phosphonato-D-ribosylaminium(1-) | intracellular | 6.3.4.13 | XCAW_00923 | -
MNXR56494_i: 5'-Inosinate phosphoribohydrolase | hypoxanthine + D-ribose 5-phosphate <=> IMP(2-) + H2O | intracellular | 3.2.2.12 | XCAW_03013 | -
MNXR56050_i: XMP:pyrophosphate phosphoribosyltransferase | 9H-xanthine + 5-phosphoribosyl diphosphate <=> diphosphate(3-) + 5'-xanthylate(2-) | intracellular | 2.4.2.22, 2.4.2.8 | XCAW_03013 | -
MNXR55611_i: GMP:diphosphate 5-phospho-alpha-D-ribosyltransferase | guanine + 5-phosphoribosyl diphosphate <=> diphosphate(3-) + GMP(3-) | intracellular | 2.4.2.22, 2.4.2.7, 2.4.2.8 | XCAW_03013 or XCAW_02056 | -
MNXR3882_i: Guanosine 5'-monophosphate phosphohydrolase | guanosine + phosphate <=> GMP(3-) + H2O | intracellular | 3.1.3.1, 3.1.3.2, 3.1.3.25, 3.1.3.31, 3.1.3.5, 3.1.3.6, 3.6.1.11 | XCAW_02345 or XCAW_02729 | -
MNXR3897_i: GTP diphosphohydrolase (diphosphate-forming) | H2O + GTP <=> H(+) + diphosphate(3-) + GMP(3-) | intracellular | 3.5.4.25, 3.6.1.19, 3.6.1.55, 3.6.1.8, 3.6.1.9 | XCAW_03351 or XCAW_04092 | -
MNXR4764_i: ATP:sulfate adenylyltransferase | H(+) + ATP + sulfate <=> diphosphate(3-) + adenosine 5'-phosphosulfate | intracellular | 2.7.7.4 | XCAW_04021 or XCAW_04022 | -
MNXR513_i: ATP:adenylylsulfate 3'-phosphotransferase | H(+) + 3'-phosphoadenosine-5'-phosphosulfate + ADP <=> adenosine 5'-phosphosulfate + ATP | intracellular | 2.7.1.25 | XCAW_04021 or XCAW_03352 | -
MNXR3896_i: XTP pyrophosphohydrolase | H(+) + diphosphate(3-) + 5'-xanthylate(2-) <=> XTP(3-) + H2O | intracellular | 3.6.1.-, 3.6.1.19 | XCAW_04092 | -
MNXR3901_i: ATP diphosphohydrolase (diphosphate-forming) | H2O + ATP <=> H(+) + diphosphate(3-) + AMP | intracellular | 3.6.1.8, 6.5.1.1, 6.5.1.3 | XCAW_03351 | -
MNXR55792_i: 2'-Deoxyinosine-5'-triphosphate pyrophosphohydrolase | dITP + H2O <=> H(+) + diphosphate(3-) + dIMP | intracellular | 3.6.1.-, 3.6.1.19 | XCAW_04092 | -
MNXR54985_i: 1-(5'-Phosphoribosyl)-5-amino-4-imidazolecarboxamide:pyrophosphate phosphoribosyltransferase | 5-phosphoribosyl diphosphate + 5-amino-4-imidazolecarboxyamide <=> diphosphate(3-) + 5-amino-1-(5-phospho-D-ribosyl)imidazole-4-carboxamide(2-) | intracellular | 2.4.2.7 | XCAW_02056 | -
MNXR515_i: 1-(5'-Phosphoribosyl)-5-amino-4-(N-succinocarboxamide)-imidazole AMP-lyase | (2S)-2-[5-amino-1-(5-O-phosphonato-beta-D-ribosyl)imidazole-4-carboxamido]succinate <=> 5-amino-1-(5-phospho-D-ribosyl)imidazole-4-carboxamide(2-) + fumarate(2-) | intracellular | 4.3.2.2 | XCAW_02787 | -
MNXR3872_i: Xanthosine 5'-phosphate phosphohydrolase | H2O + 5'-xanthylate(2-) <=> xanthosine + phosphate | intracellular | 3.1.3.5 | XCAW_02345 or XCAW_02729 | -
MNXR3054_i: hypoxanthine:NAD+ oxidoreductase | H2O + hypoxanthine + NAD(+) <=> H(+) + NADH(2-) + 9H-xanthine | intracellular | 1.1.1.204, 1.17.1.4 | XCAW_01288 or XCAW_01289 or XCAW_01290 or XCAW_03177 or XCAW_03178 or XCAW_03179 | -
MNXR5348_i: xanthine:NAD+ oxidoreductase | H(+) + NADH(2-) + 7,9-dihydro-1H-purine-2,6,8(3H)-trione <=> 9H-xanthine + H2O + NAD(+) | intracellular | 1.1.1.204, 1.17.1.4 | XCAW_01288 or XCAW_01289 or XCAW_01290 or XCAW_03177 or XCAW_03178 or XCAW_03179 | -
MNXR5351_i: Hypoxanthine:oxygen oxidoreductase | H2O + hypoxanthine + dioxygen <=> 9H-xanthine + hydrogen peroxide | intracellular | 1.17.1.4, 1.17.3.2, 1.2.3.11 | XCAW_01288 or XCAW_01289 or XCAW_01290 or XCAW_03177 or XCAW_03178 or XCAW_03179 | -
MNXR5352_i: Xanthine:oxygen oxidoreductase | hydrogen peroxide + 7,9-dihydro-1H-purine-2,6,8(3H)-trione <=> 9H-xanthine + H2O + dioxygen | intracellular | 1.17.3.2 | XCAW_01288 or XCAW_01289 or XCAW_01290 or XCAW_03177 or XCAW_03178 or XCAW_03179 | -
MNXR55757_i: ATP:GDP phosphotransferase | H(+) + GTP + ADP <=> ATP + GDP(2-) | intracellular | 2.7.4.6, 2.7.4.8 | XCAW_01809 or XCAW_04038 | -
MNXR55861_i: ATP:D-ribose-5-phosphate diphosphotransferase | H(+) + AMP + 5-phosphoribosyl diphosphate <=> ATP + D-ribose 5-phosphate | intracellular | 2.7.6.1 | XCAW_03632 | -
MNXR55844_i: D-Ribose 1,5-phosphomutase | alpha-D-ribose 1-phosphate(2-) <=> D-ribose 5-phosphate | intracellular | 5.4.2.2, 5.4.2.7 | XCAW_00367 or XCAW_04279 | -
MNXR54983_i: ADP-ribose ribophosphohydrolase | H2O + ADP-D-ribose <=> 2 H(+) + AMP + D-ribose 5-phosphate | intracellular | 3.6.1.-, 3.6.1.13, 3.6.1.21, 3.6.1.53 | XCAW_03670 or XCAW_03353 | -
MNXR4425_i: 1-(5-Phosphoribosyl)-5-amino-4-carboxyimidazole:L-aspartate ligase (ADP-forming) | H(+) + (2S)-2-[5-amino-1-(5-O-phosphonato-beta-D-ribosyl)imidazole-4-carboxamido]succinate + ADP + phosphate <=> ATP + L-aspartate(1-) + 5-amino-1-(5-phosphonato-D-ribosyl)imidazole-4-carboxylate | intracellular | 6.3.2.6 | XCAW_00881 | -
MNXR591_i: 5-carboxyamino-1-(5-phospho-D-ribosyl)imidazole carboxymutase | 5-amino-1-(5-phosphonato-D-ribosyl)imidazole-4-carboxylate <=> 5-carboxylatoamino-1-(5-O-phosphonato-D-ribosyl)imidazole(3-) | intracellular | 5.4.99.18 | XCAW_01498 | -
MNXR883_i: ATP:ADP phosphatransferase | ATP + ADP <=> ATP + ADP | intracellular | 2.4.2.12, 2.7.4.6, 3.6.4.10 | XCAW_01809 or XCAW_04038 | -
MNXR479_i: ATP:AMP phosphotransferase | AMP + ATP <=> 2 ADP | intracellular | 2.7.4.3 | XCAW_04131 | -
MNXR486_i: ATP:adenosine 5'-phosphotransferase | H(+) + AMP + ADP <=> adenosine + ATP | intracellular | 2.7.1.20, 2.7.1.74 | XCAW_03926 or XCAW_02345 or XCAW_02729 | -
MNXR3880_i: Adenosine 5'-monophosphate phosphohydrolase | adenosine + phosphate <=> AMP + H2O | intracellular | 3.1.3.1, 3.1.3.2, 3.1.3.31, 3.1.3.5, 3.1.3.6, 3.6.1.11, 3.6.1.5, 3.6.1.9 | XCAW_02345 or XCAW_02729 or XCAW_03926 | -
MNXR55766_i: ATP:IDP phosphotransferase | H(+) + ATP + IDP <=> ITP(3-) + ADP | intracellular | 2.7.4.6 | XCAW_01809 | -
MNXR8375_i: 5-hydroxyisourate amidohydrolase | H(+) + 5-hydroxy-2-oxo-4-ureido-2,5-dihydro-1H-imidazole-5-carboxylate <=> 5-hydroxyisouric acid + H2O | intracellular | 3.5.2.17 | XCAW_00695 | -
MNXR55609_i: guanosine 3'-diphosphate 5'-triphosphate 5'-phosphohydrolase | 2 H(+) + guanosine 3',5'-bis(diphosphate) + phosphate <=> H(+) + guanosine 3'-diphosphate 5'-triphosphate + H2O | intracellular | 3.6.1.11, 3.6.1.40 | XCAW_03541 | -
MNXR55610_i: ATP:GTP 3'-diphosphotransferase | H(+) + AMP + guanosine 3'-diphosphate 5'-triphosphate <=> ATP + GTP | intracellular | 2.7.6.5 | XCAW_03399 | -
MNXR734_i: P1,P4-bis(5'-adenosyl)-tetraphosphate nucleotidebisphosphohydrolase | 2 H(+) + 2 ADP <=> P(1),P(4)-bis(5'-adenosyl) tetraphosphate(4-) + H2O | intracellular | 3.6.1.41 | XCAW_03719 | -
MNXR892_i: ATP phosphohydrolase | H2O + ATP <=> H(+) + ADP + phosphate | intracellular | 3.6.3.6 | XCAW_03351 | -
MNXR55758_i: ATP:dIDP phosphotransferase | dIDP + ATP <=> dITP + ADP | intracellular | 2.7.4.6 | XCAW_01809 | -

Genes: XCAW_04038, XCAW_01809, XCAW_01783, XCAW_03632, XCAW_00367, XCAW_04279, XCAW_00227, XCAW_00228, XCAW_00701, XCAW_03550, XCAW_00923, XCAW_03116, XCAW_03239, XCAW_00925, XCAW_03237, XCAW_02787, XCAW_00881, XCAW_01494, XCAW_03586, XCAW_03616, XCAW_03617, XCAW_04087, XCAW_00002, XCAW_00189, XCAW_01188, XCAW_01208, XCAW_01232, XCAW_01395, XCAW_02938, XCAW_04257, XCAW_04131, XCAW_01258, XCAW_02345, XCAW_02729, XCAW_03926, XCAW_02056, XCAW_00710, XCAW_01953, XCAW_00081, XCAW_01952, XCAW_03013, XCAW_04088, XCAW_00695, XCAW_03541, XCAW_03399, XCAW_03719, XCAW_04021, XCAW_04022, XCAW_03352, XCAW_01288, XCAW_01289, XCAW_01290, XCAW_03177, XCAW_03178, XCAW_03179, XCAW_04247, XCAW_03351, XCAW_04092, XCAW_03670, XCAW_03353, XCAW_01499, XCAW_01498, XCAW_00697